Organism: Escherichia coli (strain SMS-3-5 / SECEC)
Category: Metabolite Pathway / Metabolic
Propagated by homology from SMP0641418

## Description
Phospholipids are membrane components in E. coli. The major phospholipids of E. coli are phosphatidylethanolamine, phosphatidylglycerol, and cardiolipin. All phospholipids contain sn-glycerol-3-phosphate esterified with fatty acids at the sn-1 and sn-2 positions. The reaction starts from a glycerone phosphate (dihydroxyacetone phosphate) produced in glycolysis. The glycerone phosphate is transformed into an sn-glycerol 3-phosphate (glycerol 3 phosphate) by NADPH-driven glycerol-3-phosphate dehydrogenase. sn-Glycerol 3-phosphate is transformed to a 1-acyl-sn-glycerol 3-phosphate (lysophosphatidic acid). This can be achieved by an sn-glycerol-3-phosphate acyltransferase that interacts either with a long-chain acyl-CoA or with an acyl-[acp]. The 1-acyl-sn-glycerol 3-phosphate is transformed into a 1,2-diacyl-sn-glycerol 3-phosphate (phosphatidic acid) through a 1-acylglycerol-3-phosphate O-acyltransferase. This compound is then converted into a CPD-diacylglycerol through a CTP phosphatidate cytididyltransferase. CPD-diacylglycerol can be transformed either into an L-1-phosphatidylserine or an L-1-phosphatidylglycerol-phosphate through a phosphatidylserine synthase or a phosphatidylglycerophosphate synthase, respectively. The L-1-phosphatidylserine transforms into L-1-phosphatidylethanolamine through a phosphatidylserine decarboxylase. On the other hand, L-1-phosphatidylglycerol-phosphate gets transformed into an L-1-phosphatidyl-glycerol through a phosphatidylglycerophosphatase. These 2 products combine to produce a cardiolipin and an ethanolamine. The L-1 phosphatidyl-glycerol can also interact with cardiolipin synthase resulting in a glycerol and a cardiolipin.

## References
PMID 18708504

Pathway: Cardiolipin Biosynthesis CL(16:0/16:0/16:1(9Z)/14:0) (SMP0669204)